Nitrogen metabolism - Yersinia enterocolitica 2516-87
KEGG pathway yet00910
Organism: Yersinia enterocolitica 2516-87 (Prokaryotes > Bacteria > Enterobacteria > Yersinia)
Derived from the reference map by orthology, which does not show that the pathway is active here.
Class: Metabolism > Energy metabolism

Dissimilatory nitrate reduction, nitrate => ammonia (module M00530, complete in this genome)
(1) Nitrate => Nitrite. Nitrite + Acceptor + H2O <=> Nitrate + Reduced acceptor (R00798, EC 1.7.99.-). Catalysed by nitrate reductase (cytochrome): napA (CH48_448); nitrate reductase (cytochrome), electron transfer subunit: CH48_447. Alternatively: 2 Ferrocytochrome + Nitrate <=> 2 Ferricytochrome + Nitrite + H2O (R03071, EC 1.9.6.1). Catalysed by nitrate reductase (cytochrome): napA.
(2) Nitrite => Ammonia. Ammonia + 3 NAD+ + 2 H2O <=> Nitrite + 3 NADH + 3 H+ (R00787, EC 1.7.1.15). Catalysed by nitrite reductase (NADH) large subunit: nirB (CH48_1408); nitrite reductase (NADH) small subunit: nirD (CH48_1409). Alternatively: Ammonia + 2 H2O + 6 Ferricytochrome c <=> Nitrite + 6 Ferrocytochrome c + 6 H+ (R05712, EC 1.7.2.2). Catalysed by nitrite reductase (cytochrome c-552): nrfA (CH48_56).

Further reactions
Ammonia => L-Glutamine. ATP + L-Glutamate + Ammonia <=> ADP + Orthophosphate + L-Glutamine (R00253, EC 6.3.1.2). Catalysed by glutamine synthetase: glnA (CH48_1710).
L-Glutamate <=> Ammonia. L-Glutamate + NADP+ + H2O <=> 2-Oxoglutarate + Ammonia + NADPH + H+ (R00248, EC 1.4.1.13, 1.4.1.4). Catalysed by glutamate dehydrogenase (NADP+): CH48_1503; glutamate synthase (NADPH) large chain: CH48_2179; glutamate synthase (NADPH) small chain: CH48_2178.
L-Glutamine => L-Glutamate. 2 L-Glutamate + NADP+ <=> L-Glutamine + 2-Oxoglutarate + NADPH + H+ (R00114, EC 1.4.1.13). Catalysed by glutamate synthase (NADPH) large chain: CH48_2179; glutamate synthase (NADPH) small chain: CH48_2178.
CO2 => HCO3-. HCO3- + H+ <=> CO2 + H2O (R10092, EC 4.2.1.1). Catalysed by carbonic anhydrase: CH48_806, can (CH48_893); carbonic anhydrase: cah (CH48_239).
Hydroxylamine => Ammonia. Ammonia + NAD+ + H2O <=> Hydroxylamine + NADH + H+ (R00143, EC 1.7.99.1). Catalysed by hydroxylamine reductase: hcp (CH48_145).

Other genes on the map
narK (CH48_873): nitrite transporter family protein [K02575]

Modules complete in this genome
Dissimilatory nitrate reduction, nitrate => ammonia (M00530)
